AGORA2 Staphylococcus epidermidis VCU109: Butanoate metabolism
Organism: Staphylococcus epidermidis VCU109
5 reactions and 10 genes.

- (S)-2-Acetolactate + H+ -> (R)-Acetoin + CO2 in the cytosol. acetolactate decarboxylase (EC 4.1.1.5), encoded by budA or SEVCU107_RS01200.
- (R)-Acetoin + CoA + NAD+ <-> Acetaldehyde + Acetyl-CoA + H+ + NADH in the cytosol. acetoin dehydrogenase complex (EC 2.3.1.190), encoded by SEVCU107_RS03820 and SEVCU107_RS03835 and SEVCU107_RS03825 and SEVCU107_RS03830.
- R R 2 3 Butanediol + NAD+ <-> (R)-Acetoin + H+ + NADH in the cytosol. R R butanediol dehydrogenase (EC 1.1.1.4), encoded by SEVCU107_RS10800.
- crotonoyl-CoA(4-) + H+ + NADH <-> Butanoyl-CoA + NAD+ in the cytosol. acyl-CoA dehydrogenase (butanoyl-CoA) (EC 1.3.8.1), encoded by WP_010959264.1 or SEVCU107_RS07625.
- (S,S)-2,3-Butanediol + NAD+ <-> (S)-Acetoin + H+ + NADH in the cytosol. (S,S)-Butane-2,3-diol:NAD+ oxidoreductase (EC 1.1.1.76), encoded by SEVCU107_RS03575.